methionine synthesis in Arabidopsis thaliana
Subsystem of Arnold2014_fum2_Cold_Loopless_100140 (HAHerrmann/FluxSamplingCol0Fum2), a genome-scale metabolic model of Arabidopsis thaliana. It holds 6 reactions and 13 genes.

reaction | equation | compartment | EC | gene rule | PMID
CTH synthase | Cysteine + O-Phosphohomoserine => Cystathionine + Orthophosphate | chloroplast | 2.5.1.48 | MTO1 [AT3G01120] | - Closed in the default model.
CTH beta-lyase | Cystathionine + H2O, water => Pyruvate + Ammonia + Homocysteine | chloroplast | 4.4.1.8 | 4*(CBL [AT3G57050]) | - Closed in the default model.
Met synthase | 5-Methyltetrahydrofolate + Homocysteine => 5,6,7,8-Tetrahydrofolate + Methionine | cytosol | 2.1.1.14 | MS3 [AT5G20980] or ATMS1 [AT5G17920] or MS2 [AT3G03780] | - Closed in the default model.
Met adenosyltransferase | H2O, water + ATP + Methionine => Adenosylmethionine + H+, proton + Orthophosphate + Diphosphate, Pyrophosphate | cytosol | 2.5.1.6 | SAM1 [AT1G02500] or MAT3 [AT2G36880] | -
H-Cys S-Met-transf. | Adenosylmethionine + Homocysteine => Adenosylhomocysteine + Methionine | cytosol | 2.1.1.10 | HMT-1 [AT3G25900] or HMT2 [AT3G63250] or HMT3 [AT3G22740] | -
aH-Cysase | Adenosylhomocysteine + H2O, water <=> Homocysteine + Adenosine | cytosol | 3.3.1.1 | SAHH2 [AT3G23810] or HOG1 [AT4G13940] | -

Genes: MTO1, 4*, CBL, MS3, ATMS1, MS2, SAM1, MAT3, HMT-1, HMT2, HMT3, SAHH2, HOG1